One subsystem of FNED7-bin-6_model_KBase_model (celawson87/reverseEcology), a genome-scale metabolic model of an organism or community that the file does not name: 7 reactions and 8 genes.
The model file names no subsystems; reactions are grouped by the subsystem or pathway that their identifiers have in BiGG, VMH, KEGG or MetaCyc, so a group may be only a fragment of its pathway.

- GDP-mannose → H2O + GDP-4-dehydro-D-rhamnose in the cytosol_0. GDP mannose 4 6 hydro lyase GDP 4 dehydro 6 deoxy D mannose forming (EC 4.2.1.47), encoded by FNED7-bin-6.genome.CDS.2355.
- NADP + GDP-L-fucose ⇌ NADPH + H+ + GDP-4-dehydro-D-rhamnose in the cytosol_0. GDP-L-fucose:NADP+ 4-oxidoreductase (3,5-epimerizing) (EC 1.1.1.271), encoded by FNED7-bin-6.genome.CDS.2354.
- ATP + D-fructose-1-phosphate ⇌ ADP + H+ + D-fructose-1,6-bisphosphate in the cytosol_0. ATP:D-fructose-1-phosphate 6-phosphotransferase (EC 2.7.1.56), encoded by FNED7-bin-6.genome.CDS.1815.
- D-fructose-1-phosphate ⇌ Glycerone-phosphate + D-Glyceraldehyde in the cytosol_0. D-Fructose 1-phosphate D-glyceraldehyde-3-phosphate-lyase (EC 4.1.2.13), encoded by FNED7-bin-6.genome.CDS.2368.
- ATP + D-Glyceraldehyde ⇌ ADP + H+ + Glyceraldehyde3-phosphate in the cytosol_0. ATP:D-glyceraldehyde 3-phosphotransferase (EC 2.7.1.28), encoded by FNED7-bin-6.genome.CDS.1857.
- L-Fuconate ⇌ H2O + 2-Dehydro-3-deoxy-L-fuconate in the cytosol_0. L-Fuconate hydro-lyase (EC 4.2.1.68), encoded by FNED7-bin-6.genome.CDS.2197.
- D-mannose-6-phosphate ⇌ D-Mannose1-phosphate in the cytosol_0. D-Mannose 6-phosphate 1,6-phosphomutase (EC 5.4.2.8), encoded by FNED7-bin-6.genome.CDS.1933 or FNED7-bin-6.genome.CDS.1974.

Genes: FNED7-bin-6.genome.CDS.2355, FNED7-bin-6.genome.CDS.1857, FNED7-bin-6.genome.CDS.1815, FNED7-bin-6.genome.CDS.2368, FNED7-bin-6.genome.CDS.2354, FNED7-bin-6.genome.CDS.2197, FNED7-bin-6.genome.CDS.1933, FNED7-bin-6.genome.CDS.1974

Subsystem: Fructose and mannose metabolism